filtered-Reactions.tbl (DriesClose/Validation-PaRMMoSaHN): benzoyl-CoA biosynthesis
Organism: an organism or community that the file does not name
19 reactions and 2 genes.

1. Succinyl-CoA:acetyl-CoA C-acyltransferase, EC 2.3.1.9, 2.3.1.16
   CoA + 3-Oxoadipyl-CoA -> Acetyl-CoA + Succinyl-CoA  (cytosol)
   Genes: EGBHEG_13825 or EGBHEG_24725

2. acetyl-CoA:propanoyl-CoA 2-C-acetyltransferase, EC 2.3.1.9, 2.3.1.16
   Acetyl-CoA + Propionyl-CoA <-> CoA + 2-Methylacetoacetyl-CoA  (cytosol)
   Genes: EGBHEG_13825 or EGBHEG_24725

3. butanoyl-CoA:acetyl-CoA C-butanoyltransferase, EC 2.3.1.9, 2.3.1.16
   Acetyl-CoA + Butyryl-CoA <-> CoA + 3-Oxohexanoyl-CoA  (cytosol)
   Genes: EGBHEG_13825 or EGBHEG_24725

4. Octanoyl-CoA:acetyl-CoA C-acyltransferase, EC 2.3.1.9, 2.3.1.16
   Acetyl-CoA + Octanoyl-CoA <-> CoA + 3-Oxodecanoyl-CoA  (cytosol)
   Genes: EGBHEG_13825 or EGBHEG_24725

5. myristoyl-CoA:acetylCoA C-myristoyltransferase, EC 2.3.1.9, 2.3.1.16
   Acetyl-CoA + Myristoyl-CoA <-> CoA + 3-Oxopalmitoyl-CoA  (cytosol)
   Genes: EGBHEG_13825 or EGBHEG_24725

6. Decanoyl-CoA:acetyl-CoA C-acyltransferase, EC 2.3.1.9, 2.3.1.16
   Acetyl-CoA + Decanoyl-CoA <-> CoA + 3-Oxododecanoyl-CoA  (cytosol)
   Genes: EGBHEG_13825 or EGBHEG_24725

7. Hexanoyl-CoA:acetyl-CoA C-acyltransferase, EC 2.3.1.9, 2.3.1.16
   Acetyl-CoA + Hexanoyl-CoA <-> CoA + 3-Oxooctanoyl-CoA  (cytosol)
   Genes: EGBHEG_13825 or EGBHEG_24725

8. rxn03796, EC 2.3.1.9, 2.3.1.16
   CoA + Benzoyl acetyl-CoA <-> H+ + Acetyl-CoA + Benzoyl-CoA  (cytosol)
   Genes: EGBHEG_13825 or EGBHEG_24725

9. Acyl-CoA:acetyl-CoA C-acyltransferase, EC 2.3.1.9, 2.3.1.16
   Acetyl-CoA + Acyl-CoA <-> CoA + 3-Oxoacyl-CoA  (cytosol)
   Genes: EGBHEG_13825 or EGBHEG_24725

10. Lauroyl-CoA:acetyl-CoA C-acyltransferase, EC 2.3.1.9, 2.3.1.16
   Acetyl-CoA + Lauroyl-CoA <-> CoA + 3-Oxotetradecanoyl-CoA  (cytosol)
   Genes: EGBHEG_13825 or EGBHEG_24725

11. rxn07681, EC 2.3.1.9, 2.3.1.16
   Acetyl-CoA + OPC6-CoA <-> CoA + 3-Oxo-OPC8-CoA  (cytosol)
   Genes: EGBHEG_13825 or EGBHEG_24725

12. rxn07685, EC 2.3.1.9, 2.3.1.16
   Acetyl-CoA + OPC4-CoA <-> CoA + 3-Oxo-OPC6-CoA  (cytosol)
   Genes: EGBHEG_13825 or EGBHEG_24725

13. rxn07689, EC 2.3.1.9, 2.3.1.16
   Acetyl-CoA + (+)-7-Isojasmonic acid CoA <-> CoA + 3-Oxo-OPC4-CoA  (cytosol)
   Genes: EGBHEG_13825 or EGBHEG_24725

14. rxn07727, EC 2.3.1.9, 2.3.1.16
   Acetyl-CoA + (4Z,7Z,10Z,13Z,16Z,19Z)-Docosahexaenoyl-CoA <-> CoA + (6Z,9Z,12Z,15Z,18Z,21Z)-3-Oxotetracosahexa-6,9,12,15,18,21-enoyl-CoA  (cytosol)
   Genes: EGBHEG_13825 or EGBHEG_24725

15. rxn07743, EC 2.3.1.9, 2.3.1.16
   Acetyl-CoA + (4Z,7Z,10Z,13Z,16Z)-Docosapentaenoyl-CoA <-> CoA + (6Z,9Z,12Z,15Z,18Z)-3-Oxotetracosapenta-6,9,12,15,18-enoyl-CoA  (cytosol)
   Genes: EGBHEG_13825 or EGBHEG_24725

16. 7-methyl-3-oxo-6-octenoyl-CoA:acetyl-CoA C-acyltransferase, EC 2.3.1.9, 2.3.1.16
   CoA + 7-Methyl-3-oxo-6-octenoyl-CoA <-> Acetyl-CoA + 5-Methylhex-4-enoyl-CoA  (cytosol)
   Genes: EGBHEG_13825 or EGBHEG_24725

17. 3-methylcrotonyl-CoA:acetyl-CoA C-acyltransferase, EC 2.3.1.9, 2.3.1.16
   CoA + 5-Methyl-3-oxo-4-hexenoyl-CoA <-> H+ + Acetyl-CoA + Dimethylacryloyl-CoA  (cytosol)
   Genes: EGBHEG_13825 or EGBHEG_24725

18. acetyl-CoA C-acyltransferase, putative / 3-ketoacyl-CoA thiolase, putative, EC 2.3.1.9, 2.3.1.16
   CoA + 3alpha,7alpha-Dihydroxy-5beta-24-oxocholestanoyl-CoA -> Propionyl-CoA + Chenodeoxyglycocholoyl-CoA  (cytosol)
   Genes: EGBHEG_13825 or EGBHEG_24725

19. 3-ketoacyl-CoA thiolase, EC 2.3.1.9, 2.3.1.16
   CoA + 3-Oxostearoyl-CoA -> H+ + Acetyl-CoA + Palmitoyl-CoA  (cytosol)
   Genes: EGBHEG_13825 or EGBHEG_24725